Cardiolipin Biosynthesis CL(i-15:0/20:0/a-21:0/i-24:0) (SMP0246384)

Organism: Homo sapiens
Category: Metabolite Pathway / Metabolic

Summary:
Cardiolipin (CL) is an important component of the inner mitochondrial membrane where it constitutes about 20% of the total lipid composition. It is essential for the optimal function of numerous enzymes that are involved in mitochondrial energy metabolism (Wikipedia). Cardiolipin biosynthesis occurs mainly in the mitochondria, but there also exists an alternative synthesis route for CDP-diacylglycerol that takes place in the endoplasmic reticulum. This second route may supplement this pathway. All membrane-localized enzymes are coloured dark green in the image. First, dihydroxyacetone phosphate (or glycerone phosphate) from glycolysis is used by the cytosolic enzyme glycerol-3-phosphate dehydrogenase [NAD(+)] to synthesize sn-glycerol 3-phosphate. Second, the mitochondrial outer membrane enzyme glycerol-3-phosphate acyltransferase esterifies an acyl-group to the sn-1 position of sn-glycerol 3-phosphate to form 1-acyl-sn-glycerol 3-phosphate (lysophosphatidic acid or LPA). Third, the enzyme 1-acyl-sn-glycerol-3-phosphate acyltransferase converts LPA into phosphatidic acid (PA or 1,2-diacyl-sn-glycerol 3-phosphate) by esterifying an acyl-group to the sn-2 position of the glycerol backbone. PA is then transferred to the inner mitochondrial membrane to continue cardiolipin synthesis. Fourth, magnesium-dependent phosphatidate cytidylyltransferase catalyzes the conversion of PA into CDP-diacylglycerol. Fifth, CDP-diacylglycerol--glycerol-3-phosphate 3-phosphatidyltransferase synthesizes phosphatidylglycerophosphate (PGP). Sixth, phosphatidylglycerophosphatase and protein-tyrosine phosphatase dephosphorylates PGP to form phosphatidylglycerol (PG). Last, cardiolipin synthase catalyzes the synthesis of cardiolipin by transferring a phosphatidyl group from a second CDP-diacylglycerol to PG. It requires a divalent metal cation cofactor.

Reactions among these elements:
1. Dihydroxyacetone phosphate + NADH => Glycerol 3-phosphate + NAD; catalyst: Glycerol-3-phosphate dehydrogenase [NAD(+)], cytoplasmic (GPD1)
2. Isopentadecanoyl-CoA + Glycerol 3-phosphate => Coenzyme A + LysoPA(i-15:0/0:0); catalyst: Glycerol-3-phosphate acyltransferase

Proteins:
Glycerol-3-phosphate dehydrogenase [NAD(+)], cytoplasmic (GPD1, P21695); 1-Acyl-sn-glycerol-3-phosphate acyltransferase epsilon (AGPAT5, Q9NUQ2); Phosphatidate cytidylyltransferase 2 (CDS2, O95674); CDP-diacylglycerol--glycerol-3-phosphate 3-phosphatidyltransferase, mitochondrial (PGS1, Q32NB8); Phosphatidylglycerophosphatase and protein-tyrosine phosphatase 1 (PTPMT1, Q8WUK0); Cardiolipin synthase (CRLS1, Q9UJA2); Glycerol-3-phosphate acyltransferase

Genes in the diagram:
GPAM

Metabolites:
CDP-DG(a-21:0/i-24:0); Coenzyme A; Cytidine monophosphate; Cytidine triphosphate; Dihydroxyacetone phosphate; Eicosanoyl-CoA; Glycerol 3-phosphate; Hydrogen Ion; Isopentadecanoyl-CoA; LysoPA(i-15:0/0:0); NAD; NADH; PA(i-15:0/20:0); PG(16:0/16:0); Phosphate; Pyrophosphate; Water

References:
PMID 16678169, PMID 21173190, PMID 22409430, PMID 16460752, PMID 24549054, PMID 7772607, PMID 14702039, PMID 17974005